Lactobacillus rhamnosus LR231 (Tjmoutinho/Lactobacillus): Taurine and hypotaurine metabolism
Organism: Lacticaseibacillus rhamnosus
3 reactions and 4 genes.
The model file names no subsystems; reactions are grouped by the subsystem or pathway that their identifiers have in BiGG, VMH, KEGG or MetaCyc, so a group may be only a fragment of its pathway.

1. ATP:acetate phosphotransferase, EC 2.7.2.1, 2.7.2.15
   ATP + Acetate <-> ADP + Acetylphosphate  (cytosol)
   Genes: 1408205_._4_._peg_._158 or 1408205_._4_._peg_._1898

2. acetyl-CoA:phosphate acetyltransferase, EC 2.3.1.8
   Phosphate + Acetyl-CoA <-> CoA + Acetylphosphate  (cytosol)
   Genes: 1408205_._4_._peg_._836

3. L-arginine:taurine amidinotransferase, EC 2.1.4.1
   L-Arginine + Taurine <-> Ornithine + Taurocyamine  (cytosol)
   Genes: 1408205_._4_._peg_._2424